One subsystem of SRR9205982.asm1 (Gibbons-Lab/2021_microbiome_course_data), a genome-scale metabolic model of an organism or community that the file does not name: 11 reactions and 3 genes.
The model file names no subsystems; reactions are grouped by the subsystem or pathway that their identifiers have in BiGG, VMH, KEGG or MetaCyc, so a group may be only a fragment of its pathway.

- H+ + 2 NADPH + 2 4 6 Trinitrotoluene => 4 Hydroxylamino 2 6 dinitrotoluene + H2O + 2 NADP+ in the cytosol. TNT nitroreductase 4 Hydroxylamino 2 6 dinitrotoluene, encoded by k141_68_116.
- 4 Hydroxylamino 2 6 dinitrotoluene + 2 4 6 trinitrotoluene Meisenheimer dihydride complex => N N bis 3 5 dinitrotolyl amine + H2O + Nitrite in the cytosol. 2 4 6 dinitrotoluene meisenheimer dihydrideTNT derived hydroxylamines condensation, spontaneous (no gene).
- N N bis 3 5 dinitrotolyl amine [cytosol] + H+ [periplasm] => N N bis 3 5 dinitrotolyl amine [extracellular space] + H+ [cytosol]. N N bis 3 5 dinitrotolyl  amine extrusion pump, encoded by k141_56_47 and k141_69_71.
- H+ + 2 NADH + 2 4 6 Trinitrotoluene => 4 Hydroxylamino 2 6 dinitrotoluene + H2O + 2 NAD+ in the cytosol. TNT nitroreductase 4 Hydroxylamino 2 6 dinitrotoluene, encoded by k141_68_116.
- H+ + 2 NADPH + 2 4 6 Trinitrotoluene => 2 Hydroxylamino 4 6 dinitrotoluene + H2O + 2 NADP+ in the cytosol. TNT nitroreductase 2 Hydroxylamino 4 6 dinitrotoluene, encoded by k141_68_116.
- 2 Hydroxylamino 4 6 dinitrotoluene + 2 4 6 trinitrotoluene Meisenheimer dihydride complex => N 2 methyl 3 5 dinitrophenyl 4 methyl 3 5 dinitroaniline + H2O + Nitrite in the cytosol. 2 4 6 dinitrotoluene meisenheimer dihydrideTNT derived hydroxylamines condensation, spontaneous (no gene).
- N 2 methyl 3 5 dinitrophenyl 4 methyl 3 5 dinitroaniline [cytosol] + H+ [periplasm] => N 2 methyl 3 5 dinitrophenyl 4 methyl 3 5 dinitroaniline [extracellular space] + H+ [cytosol]. N  2 methyl 3 5 dinitrophenyl  4 methyl 3 5 dinitroaniline extrusion pump, encoded by k141_56_47 and k141_69_71.
- H+ + 2 NADH + 2 4 6 Trinitrotoluene => 2 Hydroxylamino 4 6 dinitrotoluene + H2O + 2 NAD+ in the cytosol. TNT nitroreductase 2 Hydroxylamino 4 6 dinitrotoluene, encoded by k141_68_116.
- H+ + NADPH + 2 2 4 6 Trinitrotoluene => NADP+ + 2 2 4 6 Trinitrotoluene Meisenheimer monohydride complex in the cytosol. TNT nitroreductase Meisenheimer monohydride complex forming, no gene assigned.
- H+ + NADPH + 2 2 4 6 Trinitrotoluene Meisenheimer monohydride complex => NADP+ + 2 2 4 6 trinitrotoluene Meisenheimer dihydride complex in the cytosol. TNT nitroreductase Meisenheimer dihydride complex forming, no gene assigned.
- H+ [periplasm] + 2 4 6 Trinitrotoluene [cytosol] => H+ [cytosol] + 2 4 6 Trinitrotoluene [extracellular space]. 2 4 6 trinitrotoluene extrusion pump, encoded by k141_56_47 and k141_69_71.

Subsystem: Xenobiotic tolerance